coenzyme M biosynthesis II in an organism or community that the file does not name
Subsystem of miBC2022_Adlercreutzia_agrestimuris_DSM109821-draft (thh32/MiMiC2), a genome-scale metabolic model of an organism or community that the file does not name. It holds 7 reactions and 3 genes.

1. L-Aspartate:2-oxoglutarate aminotransferase, EC 2.6.1.1
   2-Oxoglutarate + L-Aspartate ⇌ L-Glutamate + Oxaloacetate  (cytosol)
   Genes: NODE_1_length_816679_cov_539.332728_268530_267397
   KEGG R00355; MetaNetX MNXR96079

2. L-Phenylalanine:2-oxoglutarate aminotransferase, EC 2.6.1.1, 2.6.1.57, 2.6.1.27
   2-Oxoglutarate + L-Phenylalanine ⇌ L-Glutamate + Phenylpyruvate  (cytosol)
   Genes: NODE_1_length_816679_cov_539.332728_268530_267397 or NODE_2_length_567955_cov_523.335866_413562_414596 or NODE_4_length_266613_cov_517.360375_189009_187780
   MetaNetX MNXR102631

3. L-Tyrosine:2-oxoglutarate aminotransferase, EC 2.6.1.1
   2-Oxoglutarate + L-Tyrosine ⇌ L-Glutamate + p-hydroxyphenylpyruvate  (cytosol)
   Genes: NODE_1_length_816679_cov_539.332728_268530_267397 or NODE_2_length_567955_cov_523.335866_413562_414596
   KEGG R00734; MetaNetX MNXR105000

4. L-Cysteine:2-oxoglutarate aminotransferase, EC 2.6.1.1
   2-Oxoglutarate + L-Cysteine ⇌ L-Glutamate + Mercaptopyruvate  (cytosol)
   Genes: NODE_1_length_816679_cov_539.332728_268530_267397
   KEGG R00895, R00896; MetaNetX MNXR96990

5. L-Cysteate:2-oxoglutarate aminotransferase, EC 2.6.1.1
   2-Oxoglutarate + L-Cysteate ⇌ L-Glutamate + 3-Sulfopyruvate  (cytosol)
   Genes: NODE_1_length_816679_cov_539.332728_268530_267397
   KEGG R02433; MetaNetX MNXR95161

6. 3-Sulfino-L-alanine:2-oxoglutarate aminotransferase, EC 2.6.1.1
   2-Oxoglutarate + 3-Sulfinoalanine ⇌ L-Glutamate + 3-Sulfinopyruvate  (cytosol)
   Genes: NODE_1_length_816679_cov_539.332728_268530_267397
   KEGG R02619; MetaNetX MNXR107620

7. L-erythro-4-Hydroxyglutamate:2-oxoglutarate aminotransferase, EC 2.6.1.1
   2-Oxoglutarate + (2S,4R)-2-amino-4-hydroxypentanedioate ⇌ L-Glutamate + (2R)-2-hydroxy-4-oxopentanedioate  (cytosol)
   Genes: NODE_1_length_816679_cov_539.332728_268530_267397